marinum_protein (tomstoten/bionetwork_project): Purine metabolism
Organism: an organism or community that the file does not name
59 reactions and 46 genes.
The model file names no subsystems; reactions are grouped by the subsystem or pathway that their identifiers have in BiGG, VMH, KEGG or MetaCyc, so a group may be only a fragment of its pathway.
Gene identifiers with a prefix, such as ntr:B0W44_04475, appear to be sequence matches in KEGG and can belong to other species.

reaction | equation | compartment | EC | gene rule | PMID
rxn02518_c: 2'-Deoxyinosine-5'-triphosphate pyrophosphohydrolase | dITP + H2O → dIMP + PPi + 2 H+ | cytosol | 3.6.1.-, 3.6.1.19 | ntr:B0W44_04475 or sje:AAV35_004915 | -
rxn01962_c: XTP pyrophosphohydrolase | XTP + H2O → XMP + PPi + 2 H+ | cytosol | 3.6.1.-, 3.6.1.19, 3.6.1.66 | ntr:B0W44_04475 or sje:AAV35_004915 | -
rxn27919_c: Gmp Synthetase | ATP + NH3 + XMP → PPi + AMP + 3 H+ + GMP | cytosol | 6.3.4.1, 6.3.5.2 | fbu:UJ101_00843 | -
rxn30908_c: 5'-AMP nucleotidase | H2O + GMP ⇌ Phosphate + Guanosine | cytosol | 3.1.3.5 | uur:UU055 | -
rxn32176_c: Guanylate Kinase | ATP + H+ + GMP ⇌ ADP + GDP | cytosol | 2.7.4.8 | mpu:MYPU_6870 | -
rxn00837_c: Inosine-5'-Phosphate:Nadp+ Oxidoreductase (Aminating) | NADPH + 2 H+ + GMP → NADP + NH3 + IMP | cytosol | 1.6.6.8, 1.7.1.7 | mcol:MCOLE_v1c01870 | -
rxn27944_c: IMP dehydrogenase | H2O + NAD + IMP ⇌ NADH + H+ + XMP | cytosol | 1.1.1.205 | mett:CIT01_09975 or ncl:C5F47_08225 or mhe:MHC_00245 | -
rxn38134_c: GMP synthase | H2O + ATP + L-Glutamine + XMP → PPi + AMP + L-Glutamate + 3 H+ + GMP | cytosol | 6.3.5.2 | fbu:UJ101_00843 | -
rxn33762_c: Xanthosine 5'-Phosphate Phosphohydrolase | H2O + XMP → Xanthosine + Phosphate | cytosol | 3.1.3.5 | uur:UU055 | -
rxn30907_c: 5'-AMP nucleotidase | H2O + IMP ⇌ Inosine + Phosphate | cytosol | 3.1.3.5, 3.1.3.99 | uur:UU055 | -
rxn27686_c: ADENYLOSUCCINATE-SYNTHASE-RXN | GTP + L-Aspartate + IMP → Adenylosuccinate + Phosphate + GDP + 2 H+ | cytosol | 6.3.4.4 | mbj:KQ51_00398 | -
rxn27708_c: 6-N-(1,2-dicarboxyethyl)AMP AMP-lyase | Adenylosuccinate ⇌ AMP + Fumarate | cytosol | 4.3.2.2 | asb:RATSFB_0960 | -
rxn35698_c: 6-N-(1,2-Dicarboxyethyl)Amp Amp-Lyase | SAICAR ⇌ Fumarate + AICAR | cytosol | 4.3.2.2 | asb:RATSFB_0960 | -
rxn04784_c: 5-Formaminoimidazole-4-Carboxamide-1-Beta-D-Ribofuranosyl 5'-Monophosphate Synthetase | ATP + Formate + AICAR ⇌ FAICAR + ADP + Phosphate | cytosol | 6.3.4.-, 6.3.4.23 | - | -
rxn00832_c: IMP 1,2-hydrolase (decyclizing) | FAICAR → H2O + IMP | cytosol | 2.1.2.3, 3.5.4.10 | - | -
rxn33568_c: GTP diphosphohydrolase (diphosphate-forming) | GTP + H2O → GMP + PPi + 2 H+ | cytosol | 3.6.1.19, 3.6.1.8 | ntr:B0W44_04475 or sje:AAV35_004915 | -
rxn32148_c: Inosine 5'-triphosphate pyrophosphohydrolase | ITP + H2O → IMP + PPi + 2 H+ | cytosol | 3.6.1.-, 3.6.1.19, 3.6.1.8 | ntr:B0W44_04475 or sje:AAV35_004915 | -
rxn30429_c: 2'-Deoxyguanosine 5'-diphosphate:oxidized-thioredoxin | GDP + trdrd ⇌ dGDP + H2O + trdox | cytosol | 1.17.4.1 | mmo:MMOB0160 or pml:ATP_00187 or smoo:SMONO_v1c00980 or msyr:CXP39_00985 | -
rxn32939_c: Dgmp Phosphotransferase | ATP + H+ + dGMP ⇌ ADP + dGDP | cytosol | 2.7.4.12, 2.7.4.8 | mpu:MYPU_6870 | -
rxn35430_c: dATP:pyruvate O2-phosphotransferase | Phosphoenolpyruvate + H+ + dGDP ⇌ Pyruvate + dGTP | cytosol | 2.7.1.40 | mfr:MFE_01660 | -
rxn35442_c: GTP:pyruvate 2-O-phosphotransferase | GDP + Phosphoenolpyruvate + H+ ⇌ Pyruvate + GTP | cytosol | 2.7.1.40 | mfr:MFE_01660 | -
rxn35439_c: dATP:pyruvate 2-O-phosphotransferase | Phosphoenolpyruvate + H+ + dADP ⇌ Pyruvate + dATP | cytosol | 2.7.1.40 | mfr:MFE_01660 | -
rxn32974_c: 2'-Deoxyguanosine 5'-triphosphate diphosphohydrolase | dGTP + H2O → dGMP + PPi + 2 H+ | cytosol | 3.6.1.-, 3.6.1.19 | ntr:B0W44_04475 or sje:AAV35_004915 | -
rxn32378_c: 2'-Deoxyguanosine 5'-monophosphate phosphohydrolase | H2O + dGMP → Deoxyguanosine + Phosphate | cytosol | 3.1.3.5 | uur:UU055 | -
rxn30428_c: 2'-Deoxyadenosine 5'-diphosphate:oxidized-thioredoxin | ADP + trdrd ⇌ dADP + H2O + trdox | cytosol | 1.17.4.1 | mmo:MMOB0160 or pml:ATP_00187 or smoo:SMONO_v1c00980 or msyr:CXP39_00985 | -
rxn32473_c: Atp:Damp Phosphotransferase | dAMP + ATP + H+ ⇌ ADP + dADP | cytosol | 2.7.4.11, 2.7.4.3 | mcou:NCTC10179_00382 | -
rxn05844_c: Polyribonucleotide:Phosphate Guanylyltransferase | Phosphate → GDP | cytosol | 2.7.7.8 | bsto:C0V70_08675 | -
rxn05842_c: Polyribonucleotide:Phosphate Adenylyltransferase | Phosphate → ADP | cytosol | 2.7.7.8 | bsto:C0V70_08675 | -
rxn05816_c: Deoxyadenosine 5'-Triphosphate:Dna Deoxynucleotidyltransferase (Dna-Directed) | PPi → dATP | cytosol | 2.7.7.7 | ssab:SSABA_v1c06860 or mmo:MMOB0570 or fno:Fnod_0277 or mmo:MMOB5260 or mmo:MMOB4870 or tjr:TherJR_1371 or mmo:MMOB3600 or mphc:DMC14_001055 or sti:Sthe_0940 or mmo:MMOB0730 | -
rxn05817_c: Deoxyguanosine 5'-Triphosphate:Dna Deoxynucleotidyltransferase (Dna-Directed) | PPi → dGTP | cytosol | 2.7.7.7 | ssab:SSABA_v1c06860 or mmo:MMOB0570 or fno:Fnod_0277 or mmo:MMOB5260 or mmo:MMOB4870 or tjr:TherJR_1371 or mmo:MMOB3600 or mphc:DMC14_001055 or sti:Sthe_0940 or mmo:MMOB0730 | -
rxn33490_c: Sulfate Adenylyltransferase | PPi + APS → Sulfate + ATP | cytosol | 2.7.7.4 | gak:X907_0578 or nmv:NITMOv2_0338 or cad:Curi_c25190 or nch:A0U93_07010 or cac:CA_C0110 | -
rxn27688_c: Adenylylsulfate Kinase | ATP + APS ⇌ ADP + 3-phosphoadenylylsulfate + H+ | cytosol | 2.7.1.25 | gak:X907_0578 or nmv:NITMOv2_0338 or cad:Curi_c25190 or nch:A0U93_07010 | -
rxn32386_c: Diphosphate 5-Phospho-Alpha-D-Ribosyltransferase | Guanine + PRPP → PPi + H+ + GMP | cytosol | 2.4.2.22, 2.4.2.7, 2.4.2.8 | mmo:MMOB1980 or mfr:MFE_04030 or syf:Synpcc7942_2454 or rah:Rahaq_3678 | -
rxn03039_c: 1-(5'-Phosphoribosyl)-5-Amino-4-Imidazolecarboxamide:Pyrophosphate Phosphoribosyltransferase | 5-Amino-4-imidazolecarboxyamide + PRPP → AICAR + PPi + H+ | cytosol | 2.4.2.7 | mmo:MMOB1980 or syf:Synpcc7942_2454 | -
rxn32969_c: Hypoxanthine Phosphoribosyltransferase | HYXN + PRPP → PPi + H+ + IMP | cytosol | 2.4.2.8 | mfr:MFE_04030 or rah:Rahaq_3678 | -
rxn33365_c: Xmp:Pyrophosphate Phosphoribosyltransferase | XAN + PRPP → PPi + H+ + XMP | cytosol | 2.4.2.22, 2.4.2.8 | mfr:MFE_04030 or rah:Rahaq_3678 | -
rxn35431_c: APS:ATP adenylyltransferase | ATP + APS → AppppA + Sulfate + H+ | cytosol | 2.7.7.53 | pfi:PFC_04760 | -
rxn35428_c: ADP:ATP adenylyltransferase | ATP + ADP → Phosphate + H+ + AppppA | cytosol | 2.7.7.53 | pfi:PFC_04760 | -
rxn38266_c: AMP polynucleotidylexotransferase | PPi → ATP | cytosol | 2.7.7.19, 2.7.7.48, 2.7.7.6 | coo:CCU_27490 or mhm:SRH_01845 or mmo:MMOB2810 or mmo:MMOB2610 | -
rxn05846_c: Gtp:Rna Guanylyltransferase (Dna-Directed) | PPi → GTP | cytosol | 2.7.7.48, 2.7.7.6 | coo:CCU_27490 or mhm:SRH_01845 or mmo:MMOB2810 or mmo:MMOB2610 | -
rxn35429_c: Adenylate Cyclase, Nucleus | ATP → cAMP + PPi + H+ | cytosol | 4.6.1.1 | aba:Acid345_2395 | -
rxn35443_c: Guanylate Cyclase, Nucleus | GTP → cGMP + PPi + H+ | cytosol | 4.6.1.1, 4.6.1.2 | aba:Acid345_2395 | -
rxn27685_c: Adenylokinase | ATP + AMP + H+ ⇌ 2 ADP | cytosol | 2.7.4.3 | mcou:NCTC10179_00382 | -
rxn19339_c: 2',3'-Cyclic GMP 3'-nucleotidohydrolase | 2',3'-Cyclic GMP + H2O ⇌ Gp + H+ | cytosol | 3.1.4.16 | uur:UU055 | -
rxn17765_c: 3'-nucleotidase (GMP) | H2O + Gp → Guanosine + Phosphate | cytosol | 3.1.3.6 | uur:UU055 | -
rxn19338_c: 2',3'-Cyclic AMP 3'-nucleotidohydrolase | 2',3'-Cyclic AMP + H2O ⇌ 3'-AMP + H+ | cytosol | 3.1.4.16 | uur:UU055 | -
rxn17763_c: 3'-Adenosine monophosphate phosphohydrolase | H2O + 3'-AMP → Phosphate + Adenosine | cytosol | 3.1.3.6 | uur:UU055 | -
rxn30188_c: Purine Nucleoside Phosphorylase | Phosphate + Adenosine ⇌ Adenine + Ribose 1-phosphate | cytosol | 2.4.2.1 | mcr:MCFN_02590 | -
rxn38024_c: ADENPRIBOSYLTRAN-RXN | PRPP + Adenine → PPi + AMP + H+ | cytosol | 2.4.2.7, 2.4.2.8 | mmo:MMOB1980 or mfr:MFE_04030 or syf:Synpcc7942_2454 or rah:Rahaq_3678 | -
rxn01859_c: Deoxyadenosine:orthophosphate ribosyltransferase | Adenine + deoxyribose-1-phosphate → Phosphate + Deoxyadenosine | cytosol | 2.4.2.1 | mcr:MCFN_02590 | -
rxn01508_c: ATP:deoxyadenosine 5'-phosphotransferase | ATP + Deoxyadenosine ⇌ ADP + H+ + dAMP | cytosol | 2.7.1.76 | - | -
rxn33474_c: 2'-Deoxyadenosine 5'-monophosphate phosphohydrolase | H2O + dAMP → Deoxyadenosine + Phosphate | cytosol | 3.1.3.5 | uur:UU055 | -
rxn01358_c: Inosine:Phosphate Alpha-D-Ribosyltransferase | HYXN + Ribose 1-phosphate → Phosphate + Inosine | cytosol | 2.4.2.1, 2.4.2.15 | mcr:MCFN_02590 | -
rxn33382_c: Xanthosine:Orthophosphate Ribosyltransferase | XAN + Ribose 1-phosphate → Phosphate + Xanthosine | cytosol | 2.4.2.-, 2.4.2.1 | mcr:MCFN_02590 | -
rxn30189_c: Purine Nucleoside Phosphorylase | Guanine + Ribose 1-phosphate → Phosphate + Guanosine | cytosol | 2.4.2.1, 2.4.2.15 | mcr:MCFN_02590 | -
rxn31973_c: 5'-Nucleotidase | H2O + AMP → Adenosine + Phosphate | cytosol | 3.1.3.5 | uur:UU055 | -
rxn38233_c: 3.6.4.9-RXN | H2O + ATP → ADP + Phosphate + H+ | cytosol | 3.6.1.15, 3.6.1.3, 3.6.1.5 | tto:Thethe_00726 or mpe:MYPE8710 | -
rxn01446_c: Deoxyguanosine:orthophosphate ribosyltransferase | Guanine + deoxyribose-1-phosphate → Phosphate + Deoxyguanosine | cytosol | 2.4.2.1, 2.4.2.4 | mcr:MCFN_02590 | -
rxn01985_c: Deoxyinosine:orthophosphate ribosyltransferase | HYXN + deoxyribose-1-phosphate → Deoxyinosine + Phosphate | cytosol | 2.4.2.1, 2.4.2.4 | mcr:MCFN_02590 | -